AGORA2 Acinetobacter junii NIPH 182: Terpenoid backbone biosynthesis
Organism: Acinetobacter junii NIPH 182
17 reactions and 14 genes.

1. 1-deoxy-D-xylulose 5-phosphate synthase, EC 4.1.3.37
   Glyceraldehyde 3-phosphate + H+ + Pyruvate -> CO2 + 1-deoxy-D-xylulose 5-phosphate  (cytosol)
   Genes: 1217665.3.748.peg

2. 1-deoxy-D-xylulose reductoisomerase, reversible, EC 1.1.1.267
   1-deoxy-D-xylulose 5-phosphate + H+ + NADPH <-> 2-C-methyl-D-erythritol 4-phosphate + NADP+  (cytosol)
   Genes: F949_RS09940 or WP_004954547.1

3. 2-C-methyl-D-erythritol 4-phosphate cytidylyltransferase, EC 2.7.7.60
   2-C-methyl-D-erythritol 4-phosphate + CTP + H+ -> 4-(cytidine 5-diphospho)-2-C-methyl-D-erythritol + Diphosphate  (cytosol)
   Genes: WP_004954230.1 or F949_RS09260

4. 4-(cytidine 5-diphospho)-2-C-methyl-D-erythritol kinase, EC 2.7.1.148
   4-(cytidine 5-diphospho)-2-C-methyl-D-erythritol + ATP -> 2-phospho-4-(cytidine 5-diphospho)-2-C-methyl-D-erythritol + ADP + H+  (cytosol)
   Genes: F949_RS05390

5. 2-C-methyl-D-erythritol 2,4-cyclodiphosphate synthase, EC 4.6.1.12
   2-phospho-4-(cytidine 5-diphospho)-2-C-methyl-D-erythritol -> 2-C-methyl-D-erythritol 2,4-cyclodiphosphate + CMP  (cytosol)
   Genes: WP_004915605.1 or F949_RS09995

6. 2C-methyl-D-erythritol 2,4 cyclodiphosphate dehydratase, EC 1.17.7.1
   2-C-methyl-D-erythritol 2,4-cyclodiphosphate + NADH -> 1-hydroxy-2-methyl-2-(E)-butenyl 4-diphosphate + H2O + NAD+  (cytosol)
   Genes: F949_RS00925

7. 1-hydroxy-2-methyl-2-(E)-butenyl 4-diphosphate reductase (dmpp), EC 1.17.1.2
   1-hydroxy-2-methyl-2-(E)-butenyl 4-diphosphate + H+ + NADH -> Dimethylallyl diphosphate + H2O + NAD+  (cytosol)
   Genes: F949_RS03545 or WP_004951596.1

8. Dimethylallyl-diphosphate:aspulvinone-E dimethylallyltransferase
   Aspulvinone E + 2 Dimethylallyl diphosphate <-> Aspulvinone H + 2 Diphosphate  (cytosol)
   Genes: F949_RS11555

9. 4-hydroxy-3-methylbut-2-enyl diphosphate reductase (NADP), reversible, EC 1.17.1.2
   1-hydroxy-2-methyl-2-(E)-butenyl 4-diphosphate + H+ + NADPH <-> Dimethylallyl diphosphate + H2O + NADP+  (cytosol)
   Genes: WP_004951596.1 or F949_RS03545

10. dimethylallyl-diphosphate:leachianone-G 2-dimethylallyltransferase
   Dimethylallyl diphosphate + Leachianone G <-> Diphosphate + Sophoraflavanone G  (cytosol)
   Genes: F949_RS11135

11. 1-hydroxy-2-methyl-2-(E)-butenyl 4-diphosphate reductase (ipdp), EC 1.17.1.2
   1-hydroxy-2-methyl-2-(E)-butenyl 4-diphosphate + H+ + NADH -> H2O + Isopentenyl diphosphate + NAD+  (cytosol)
   Genes: WP_004951596.1 or F949_RS03545

12. all-trans-Heptaprenyltransferase, EC 2.5.1.90
   all-trans-Heptaprenyl diphosphate + Isopentenyl diphosphate -> all-trans-Octaprenyl diphosphate + Diphosphate  (cytosol)

13. trans-hexaprenyltranstransferase, EC 2.5.1.30
   all-trans-Hexaprenyl diphosphate + Isopentenyl diphosphate -> all-trans-Heptaprenyl diphosphate + Diphosphate  (cytosol)

14. Hexaprenyl-pyrophosphate-synthase, EC 2.5.1.83
   Farnesyl diphosphate + 3 Isopentenyl diphosphate -> all-trans-Hexaprenyl diphosphate + 3 Diphosphate  (cytosol)

15. isopentenyl-diphosphateNAD(P)+ oxidoreductase, EC 1.17.1.2
   1-hydroxy-2-methyl-2-(E)-butenyl 4-diphosphate + H+ + NADPH -> H2O + Isopentenyl diphosphate + NADP+  (cytosol)
   Genes: F949_RS03545 or WP_004951596.1

16. S-prenyl-L-cysteine:oxygen oxidoreductase
   H2O + O2 + Prenyl-L-cysteine -> L-cysteine + Hydrogen peroxide + Prenal  (cytosol)
   Genes: WP_004957772.1

17. solanesyl-diphosphate:4-hydroxybenzoate nonaprenyltransferase
   4-hydroxybenzoate + all-trans-Nonaprenyl diphosphate; solanesyl diphosphate <-> Nonaprenyl-4-hydroxybenzoate + Diphosphate  (cytosol)
   Genes: F949_RS11555

Genes: F949_RS05390, F949_RS11555, F949_RS03545, WP_004951596.1, F949_RS09940, WP_004954547.1, 1217665.3.748.peg, F949_RS11135, F949_RS00925, WP_004915605.1, F949_RS09995, WP_004954230.1, F949_RS09260, WP_004957772.1